One subsystem of blankName (saracardoso/Metabolic_Models), a genome-scale metabolic model of Homo sapiens: 8 reactions and 205 genes.

1. MAR07624, EC 3.2.2.19
   [protein]-omega-N-(ADP-D-ribosyl)-L-arginine + H2O → [protein]-L-arginine + ADP-ribose  (cytosol)
   Genes: ADPRH Closed in the default model.

2. MAR07622, EC 3.5.3.15
   [protein]-L-arginine + H2O → [protein]-L-citrulline + NH4+  (cytosol)
   Genes: PADI2 or PADI3 or PADI1 or PADI4 or PADI6 Closed in the default model.

3. MAR09735
   [protein]-L-citrulline + H2O → [protein] + citrulline  (cytosol) Closed in the default model.

4. MAR07282
   [protein] + asparagine → [protein]-L-asparagine + H2O  (cytosol) Closed in the default model.

5. MAR07621
   [protein] + arginine → [protein]-L-arginine + H2O  (cytosol) Closed in the default model.

6. MAR07626, EC 3.2.2.19
   H2O + N(omega)-(ADP-D-ribosyl)-L-arginine → ADP-ribose + arginine  (cytosol)
   Genes: ADPRH Closed in the default model.

7. MAR07617, EC 2.7.10.1, 2.7.10.2, 2.7.12.1, 2.7.12.2
   [protein]-L-tyrosine + ATP → [protein]-tyrosine-phosphate + ADP + H+  (cytosol)
   Genes: (ERBB2 and EGFR) or (MAP2K2 and MAP2K1) or (PTK2B and EPHA1 and LCK) or (FLT4 and KDR) or FGR or MATK or DYRK4 or BTK or FYN or CLK1 or INSRR or MUSK or MAP2K3 or EPHA3 or ROS1 or STYK1 or TNK2 or LTK or ERBB3 or MAP2K4 or TIE1 or FGFR2 or FGFR3 or TESK2 or EPHA8 or TXK or MAP2K7 or FGFR1 or EPHA6 or TYRO3 or JAK2 or ABL1 or PTK6 or HCK or BMX or FLT1 or CSK or DYRK1B or TYK2 or JAK3 or MET or EPHB6 or TESK1 or MAP2K6 or FRK or PTK7 or TTK or CLK4 or ITK or PDGFRB or ZAP70 or EPHA4 or TEK or FLT3 or SRMS or DYRK2 or EPHB2 or PDGFRA or EPHA7 or TEC or BLK or MAP2K5 or IGF1R or NTRK3 or LMTK3 or EPHA2 or ABL2 or DYRK3 or EPHA5 or NTRK2 or FER or MERTK or EPHB1 or KIT or DYRK1A or FGFR4 or JAK1 or DDR2 or RYK or MST1R or LMTK2 or SYK or RET or AXL or SPRYD3 or PBK or ROR2 or PTK2 or ALK or INSR or PEAK1 or TNK1 or YES1 or CLK2 or ERBB4 or CLK3 or FES or CSF1R or EPHB3 or EPHA10 or ROR1 or EPHB4 or SRC or NTRK1 or DDR1 or INSL3 or LYN or PRAG1 Closed in the default model.

8. MAR07618, EC 3.1.3.48
   [protein]-tyrosine-phosphate + H2O → [protein]-L-tyrosine + Pi  (cytosol)
   Genes: PTPRN or PTPRU or EYA2 or PTPN3 or PTPN21 or PTPN18 or PTPN23 or CDC14A or DUSP13B or PTPRH or PTPRC or CDC14B or DUSP12 or SSH1 or PTPN4 or MTMR3 or CDKN3 or CDC25B or EYA1 or PTPRS or PTPRZ1 or DUSP3 or PTPMT1 or PTPN5 or DUSP16 or PTPN6 or PTP4A1 or EYA4 or EPM2A or DUSP22 or DNAJC6 or DUSP1 or DUSP4 or PTPRB or PTPN12 or STYXL1 or DUSP9 or PTPRE or PTPRA or DUSP26 or PTPN22 or DUSP5 or DUSP6 or SSH2 or PTPRF or DUSP10 or ACP1 or PTPN7 or DUSP11 or PTPRG or PTPRJ or DUSP15 or PTPRO or PTPN14 or PTPRK or PTPRR or PTPRD or PTPRN2 or DUSP2 or PTPDC1 or EYA3 or CDC25C or DUSP23 or DUSP19 or PTPN13 or CDC25A or DUSP7 or DUSP18 or PTPN9 or FRMPD2 or SSH3 or PTPRM or PTPN2 or PTPN11 or PTP4A2 or PTP4A3 or DUSP8 or DUSP28 or DUSP29 or DUSP21 or PTPRT or PTPN1 or STYXL2 or CHMP4A or TPTE or DUSP14 Closed in the default model.

Genes: ERBB2, EGFR, MAP2K2, MAP2K1, PTK2B, EPHA1, LCK, FLT4, KDR, FGR, MATK, DYRK4, BTK, FYN, CLK1, INSRR, MUSK, MAP2K3, EPHA3, ROS1, STYK1, TNK2, LTK, ERBB3, MAP2K4, TIE1, FGFR2, FGFR3, TESK2, EPHA8, TXK, MAP2K7, FGFR1, EPHA6, TYRO3, JAK2, ABL1, PTK6, HCK, BMX, FLT1, CSK, DYRK1B, TYK2, JAK3, MET, EPHB6, TESK1, MAP2K6, FRK, PTK7, TTK, CLK4, ITK, PDGFRB, ZAP70, EPHA4, TEK, FLT3, SRMS, DYRK2, EPHB2, PDGFRA, EPHA7, TEC, BLK, MAP2K5, IGF1R, NTRK3, LMTK3, EPHA2, ABL2, DYRK3, EPHA5, NTRK2, FER, MERTK, EPHB1, KIT, DYRK1A, FGFR4, JAK1, DDR2, RYK, MST1R, LMTK2, SYK, RET, AXL, SPRYD3, PBK, ROR2, PTK2, ALK, INSR, PEAK1, TNK1, YES1, CLK2, ERBB4, CLK3, FES, CSF1R, EPHB3, EPHA10, ROR1, EPHB4, SRC, NTRK1, DDR1, INSL3, LYN, PRAG1, PTPRN, PTPRU, EYA2, PTPN3, PTPN21, PTPN18, PTPN23, CDC14A, DUSP13B, PTPRH, PTPRC, CDC14B, DUSP12, SSH1, PTPN4, MTMR3, CDKN3, CDC25B, EYA1, PTPRS, PTPRZ1, DUSP3, PTPMT1, PTPN5, DUSP16, PTPN6, PTP4A1, EYA4, EPM2A, DUSP22, DNAJC6, DUSP1, DUSP4, PTPRB, PTPN12, STYXL1, DUSP9, PTPRE, PTPRA, DUSP26, PTPN22, DUSP5, DUSP6, SSH2, PTPRF, DUSP10, ACP1, PTPN7, DUSP11, PTPRG, PTPRJ, DUSP15, PTPRO, PTPN14, PTPRK, PTPRR, PTPRD, PTPRN2, DUSP2, PTPDC1, EYA3, CDC25C, DUSP23, DUSP19, PTPN13, CDC25A, DUSP7, DUSP18, PTPN9, FRMPD2, SSH3, PTPRM, PTPN2, PTPN11, PTP4A2, PTP4A3, DUSP8, DUSP28, DUSP29, DUSP21, PTPRT, PTPN1, STYXL2, CHMP4A, TPTE, DUSP14, PADI2, PADI3, PADI1, PADI4, PADI6, ADPRH

Subsystem: Protein modification